ecModel (SysBioChalmers/EnzymeConstrained_humanModels): Glycerophospholipid metabolism (part 2 of 3)
Organism: Homo sapiens
431 reactions and 116 genes.

reaction | equation | compartment | EC | gene rule | PMID
HMR_0645No8: (No8) | 4.2735e-08 prot_Q6ZV29 [extracellular] + pmet_HMR_0645 [cytosol] => fatty acid-LD-PE pool [cytosol] + sn-glycerol-3-PE [cytosol] | several | - | PNPLA7 | -
HMR_0645No9: (No9) | 4.6962e-06 prot_Q9NP80 [extracellular] + pmet_HMR_0645 [cytosol] => fatty acid-LD-PE pool [cytosol] + sn-glycerol-3-PE [cytosol] | several | - | PNPLA8 | -
HMR_0645No10: (No10) | 1.3275e-08 prot_Q6P1J6 [extracellular] + pmet_HMR_0645 [cytosol] => fatty acid-LD-PE pool [cytosol] + sn-glycerol-3-PE [cytosol] | several | - | PLB1 | -
HMR_0645No11: (No11) | 7.5075e-06 prot_Q86U10 [extracellular] + pmet_HMR_0645 [cytosol] => fatty acid-LD-PE pool [cytosol] + sn-glycerol-3-PE [cytosol] | several | - | ASPG | -
HMR_0645No12: (No12) | 4.2735e-08 prot_Q9UBD9 [extracellular] + pmet_HMR_0645 [cytosol] => fatty acid-LD-PE pool [cytosol] + sn-glycerol-3-PE [cytosol] | several | - | CLCF1 | -
HMR_0643No2: (No2) | 1.3275e-08 prot_Q9NZ20 [extracellular] + pmet_HMR_0643 [cytosol] => 1-acyl-PE pool [cytosol] + fatty acid-LD-PE pool [cytosol] | several | - | PLA2G3 | -
HMR_0643No3: (No3) | 1.3275e-08 prot_Q9UP65 [extracellular] + pmet_HMR_0643 [cytosol] => 1-acyl-PE pool [cytosol] + fatty acid-LD-PE pool [cytosol] | several | - | PLA2G4C | -
HMR_0643No4: (No4) | 1.3275e-08 prot_P47712 [extracellular] + pmet_HMR_0643 [cytosol] => 1-acyl-PE pool [cytosol] + fatty acid-LD-PE pool [cytosol] | several | - | PLA2G4A | -
HMR_0643No5: (No5) | 1.3275e-08 prot_Q9UNK4 [extracellular] + pmet_HMR_0643 [cytosol] => 1-acyl-PE pool [cytosol] + fatty acid-LD-PE pool [cytosol] | several | - | PLA2G2D | -
HMR_0643No6: (No6) | 1.3275e-08 prot_Q9BZM1 [extracellular] + pmet_HMR_0643 [cytosol] => 1-acyl-PE pool [cytosol] + fatty acid-LD-PE pool [cytosol] | several | - | PLA2G12A | -
HMR_0643No7: (No7) | 1.3275e-08 prot_P39877 [extracellular] + pmet_HMR_0643 [cytosol] => 1-acyl-PE pool [cytosol] + fatty acid-LD-PE pool [cytosol] | several | - | PLA2G5 | -
HMR_0643No8: (No8) | 0.00025253 prot_Q9BX93 [extracellular] + pmet_HMR_0643 [cytosol] => 1-acyl-PE pool [cytosol] + fatty acid-LD-PE pool [cytosol] | several | - | PLA2G12B | -
HMR_0643No9: (No9) | 1.3275e-08 prot_Q9BZM2 [extracellular] + pmet_HMR_0643 [cytosol] => 1-acyl-PE pool [cytosol] + fatty acid-LD-PE pool [cytosol] | several | - | PLA2G2F | -
HMR_0643No10: (No10) | 1.3275e-08 prot_Q86XP0 [extracellular] + pmet_HMR_0643 [cytosol] => 1-acyl-PE pool [cytosol] + fatty acid-LD-PE pool [cytosol] | several | - | PLA2G4D | -
HMR_0643No11: (No11) | 1.3275e-08 prot_Q6P1J6 [extracellular] + pmet_HMR_0643 [cytosol] => 1-acyl-PE pool [cytosol] + fatty acid-LD-PE pool [cytosol] | several | - | PLB1 | -
HMR_0643No12: (No12) | 1.3275e-08 prot_Q68DD2 [extracellular] + pmet_HMR_0643 [cytosol] => 1-acyl-PE pool [cytosol] + fatty acid-LD-PE pool [cytosol] | several | - | PLA2G4F | -
HMR_0643No13: (No13) | 1.3275e-08 prot_P04054 [extracellular] + pmet_HMR_0643 [cytosol] => 1-acyl-PE pool [cytosol] + fatty acid-LD-PE pool [cytosol] | several | - | PLA2G1B | -
HMR_0643No14: (No14) | 0.00025253 prot_P53816 [extracellular] + pmet_HMR_0643 [cytosol] => 1-acyl-PE pool [cytosol] + fatty acid-LD-PE pool [cytosol] | several | - | PLAAT3 | -
HMR_0643No15: (No15) | 1.3275e-08 prot_O60733 [extracellular] + pmet_HMR_0643 [cytosol] => 1-acyl-PE pool [cytosol] + fatty acid-LD-PE pool [cytosol] | several | - | PLA2G6 | -
HMR_0643No16: (No16) | 0.00025253 prot_Q5R387 [extracellular] + pmet_HMR_0643 [cytosol] => 1-acyl-PE pool [cytosol] + fatty acid-LD-PE pool [cytosol] | several | - | PLA2G2C | -
HMR_0643No17: (No17) | 1.3275e-08 prot_Q3MJ16 [extracellular] + pmet_HMR_0643 [cytosol] => 1-acyl-PE pool [cytosol] + fatty acid-LD-PE pool [cytosol] | several | - | PLA2G4E | -
HMR_0643No18: (No18) | 1.3275e-08 prot_P14555 [extracellular] + pmet_HMR_0643 [cytosol] => 1-acyl-PE pool [cytosol] + fatty acid-LD-PE pool [cytosol] | several | - | PLA2G2A | -
HMR_0643No19: (No19) | 1.3275e-08 prot_Q9NZK7 [extracellular] + pmet_HMR_0643 [cytosol] => 1-acyl-PE pool [cytosol] + fatty acid-LD-PE pool [cytosol] | several | - | PLA2G2E | -
HMR_0643No20: (No20) | 1.3275e-08 prot_P0C869 [extracellular] + pmet_HMR_0643 [cytosol] => 1-acyl-PE pool [cytosol] + fatty acid-LD-PE pool [cytosol] | several | - | PLA2G4B | -
HMR_0614No2: (No2) | 0.0046975 prot_Q9C0D9 [extracellular] + pmet_HMR_0614 [cytosol] => CMP [cytosol] + PE-LD pool [cytosol] | several | - | SELENOI | -
arm_HMR_0615: (arm) | 1,2-diacylglycerol-LD-PS pool + CDP-ethanolamine => pmet_HMR_0615 | cytosol | - | CEPT1 or SELENOI | -
HMR_0615No1: (No1) | 0.0046975 prot_Q9Y6K0 [extracellular] + pmet_HMR_0615 [cytosol] => CMP [cytosol] + H+ [cytosol] + PE-PS-LD pool [cytosol] | several | - | CEPT1 | -
HMR_0616No1: (No1) | CO2 [cytosol] + PE-PS-LD pool [cytosol] + 0.0052083 prot_Q9UG56 [extracellular] => PS-LD pool [cytosol] | several | - | PISD | -
arm_HMR_0660: (arm) | H2O + PS-LD pool => pmet_HMR_0660 | cytosol | - | PLD1 or PLD3 or PLD2 or PLD4 | -
HMR_0660No1: (No1) | 0.00029869 prot_Q13393 [extracellular] + pmet_HMR_0660 [cytosol] => phosphatidate-LD-PS pool [cytosol] + serine [cytosol] | several | - | PLD1 | -
arm_HMR_0599: (arm) | H2O + phosphatidate-LD-PS pool => pmet_HMR_0599 | cytosol | - | PLPP1 or LPIN2 or PLPPR2 or PLPPR4 or PLPPR3 or LPIN3 or LPIN1 or PLPP2 or PLPP5 or PLPP3 or PLPP4 or ENSG00000282283 | -
HMR_0599No1: (No1) | 7.8468e-07 prot_O14494 [extracellular] + pmet_HMR_0599 [cytosol] => 1,2-diacylglycerol-LD-PS pool [cytosol] + Pi [cytosol] | several | - | PLPP1 | -
HMR_0599No2: (No2) | 7.8468e-07 prot_Q92539 [extracellular] + pmet_HMR_0599 [cytosol] => 1,2-diacylglycerol-LD-PS pool [cytosol] + Pi [cytosol] | several | - | LPIN2 | -
HMR_0599No3: (No3) | 7.8468e-07 prot_Q96GM1 [extracellular] + pmet_HMR_0599 [cytosol] => 1,2-diacylglycerol-LD-PS pool [cytosol] + Pi [cytosol] | several | - | PLPPR2 | -
HMR_0599No4: (No4) | 7.8468e-07 prot_Q7Z2D5 [extracellular] + pmet_HMR_0599 [cytosol] => 1,2-diacylglycerol-LD-PS pool [cytosol] + Pi [cytosol] | several | - | PLPPR4 | -
HMR_0599No5: (No5) | 7.8468e-07 prot_Q6T4P5 [extracellular] + pmet_HMR_0599 [cytosol] => 1,2-diacylglycerol-LD-PS pool [cytosol] + Pi [cytosol] | several | - | PLPPR3 | -
HMR_0599No6: (No6) | 7.8468e-07 prot_Q9BQK8 [extracellular] + pmet_HMR_0599 [cytosol] => 1,2-diacylglycerol-LD-PS pool [cytosol] + Pi [cytosol] | several | - | LPIN3 | -
HMR_0599No7: (No7) | 7.8468e-07 prot_Q14693 [extracellular] + pmet_HMR_0599 [cytosol] => 1,2-diacylglycerol-LD-PS pool [cytosol] + Pi [cytosol] | several | - | LPIN1 | -
HMR_0599No8: (No8) | 7.8468e-07 prot_O43688 [extracellular] + pmet_HMR_0599 [cytosol] => 1,2-diacylglycerol-LD-PS pool [cytosol] + Pi [cytosol] | several | - | PLPP2 | -
HMR_0599No9: (No9) | 7.8468e-07 prot_Q8NEB5 [extracellular] + pmet_HMR_0599 [cytosol] => 1,2-diacylglycerol-LD-PS pool [cytosol] + Pi [cytosol] | several | - | PLPP5 | -
HMR_0599No10: (No10) | 7.8468e-07 prot_O14495 [extracellular] + pmet_HMR_0599 [cytosol] => 1,2-diacylglycerol-LD-PS pool [cytosol] + Pi [cytosol] | several | - | PLPP3 | -
HMR_0599No11: (No11) | 7.8468e-07 prot_Q5VZY2 [extracellular] + pmet_HMR_0599 [cytosol] => 1,2-diacylglycerol-LD-PS pool [cytosol] + Pi [cytosol] | several | - | PLPP4 | -
HMR_0660No2: (No2) | 0.00029869 prot_Q8IV08 [extracellular] + pmet_HMR_0660 [cytosol] => phosphatidate-LD-PS pool [cytosol] + serine [cytosol] | several | - | PLD3 | -
HMR_0660No3: (No3) | 0.00029869 prot_O14939 [extracellular] + pmet_HMR_0660 [cytosol] => phosphatidate-LD-PS pool [cytosol] + serine [cytosol] | several | - | PLD2 | -
HMR_0660No4: (No4) | 0.00029869 prot_Q96BZ4 [extracellular] + pmet_HMR_0660 [cytosol] => phosphatidate-LD-PS pool [cytosol] + serine [cytosol] | several | - | PLD4 | -
HMR_0615No2: (No2) | 0.0046975 prot_Q9C0D9 [extracellular] + pmet_HMR_0615 [cytosol] => CMP [cytosol] + H+ [cytosol] + PE-PS-LD pool [cytosol] | several | - | SELENOI | -
HMR_4627No1: (No1) | ethanolamine-phosphate [cytosol] + SAM [cytosol] + 0.0038052 prot_Q02318 [extracellular] => H+ [cytosol] + N-methylethanolamine-phosphate [cytosol] + SAH [cytosol] | several | - | CYP27A1 | -
HMR_4838No1: (No1) | N-methylethanolamine-phosphate [cytosol] + SAM [cytosol] + 0.0038052 prot_Q02318 [extracellular] => 2 H+ [cytosol] + phosphodimethylethanolamine [cytosol] + SAH [cytosol] | several | - | CYP27A1 | -
HMR_4839No1: (No1) | phosphodimethylethanolamine [cytosol] + SAM [cytosol] + 0.0038052 prot_Q02318 [extracellular] => phosphocholine [cytosol] + SAH [cytosol] | several | - | CYP27A1 | -
HMR_0648No2: (No2) | 5.1071e-06 prot_P35790 [extracellular] + pmet_HMR_0648 [cytosol] => ADP [cytosol] + ethanolamine-phosphate [cytosol] + H+ [cytosol] | several | - | CHKA | -
HMR_0648No3: (No3) | pmet_HMR_0648 [cytosol] + 1.7361 prot_Q9HBU6 [extracellular] => ADP [cytosol] + ethanolamine-phosphate [cytosol] + H+ [cytosol] | several | - | ETNK1 | -
HMR_0648No4: (No4) | pmet_HMR_0648 [cytosol] + 1.7361 prot_Q9NVF9 [extracellular] => ADP [cytosol] + ethanolamine-phosphate [cytosol] + H+ [cytosol] | several | - | ETNK2 | -
HMR_0625No2: (No2) | 0.0046975 prot_Q9Y6K0 [extracellular] + pmet_HMR_0625 [cytosol] => CMP [cytosol] + PC-LD pool [cytosol] | several | - | CEPT1 | -
HMR_0597No2: (No2) | 7.8468e-07 prot_Q92539 [extracellular] + pmet_HMR_0597 [cytosol] => 1,2-diacylglycerol-LD-PC pool [cytosol] + Pi [cytosol] | several | - | LPIN2 | -
HMR_0597No3: (No3) | 7.8468e-07 prot_Q96GM1 [extracellular] + pmet_HMR_0597 [cytosol] => 1,2-diacylglycerol-LD-PC pool [cytosol] + Pi [cytosol] | several | - | PLPPR2 | -
HMR_0597No4: (No4) | 7.8468e-07 prot_Q7Z2D5 [extracellular] + pmet_HMR_0597 [cytosol] => 1,2-diacylglycerol-LD-PC pool [cytosol] + Pi [cytosol] | several | - | PLPPR4 | -
HMR_0597No5: (No5) | 7.8468e-07 prot_Q6T4P5 [extracellular] + pmet_HMR_0597 [cytosol] => 1,2-diacylglycerol-LD-PC pool [cytosol] + Pi [cytosol] | several | - | PLPPR3 | -
HMR_0597No6: (No6) | 7.8468e-07 prot_Q9BQK8 [extracellular] + pmet_HMR_0597 [cytosol] => 1,2-diacylglycerol-LD-PC pool [cytosol] + Pi [cytosol] | several | - | LPIN3 | -
HMR_0597No7: (No7) | 7.8468e-07 prot_Q14693 [extracellular] + pmet_HMR_0597 [cytosol] => 1,2-diacylglycerol-LD-PC pool [cytosol] + Pi [cytosol] | several | - | LPIN1 | -
HMR_0597No8: (No8) | 7.8468e-07 prot_O43688 [extracellular] + pmet_HMR_0597 [cytosol] => 1,2-diacylglycerol-LD-PC pool [cytosol] + Pi [cytosol] | several | - | PLPP2 | -
HMR_0597No9: (No9) | 7.8468e-07 prot_Q8NEB5 [extracellular] + pmet_HMR_0597 [cytosol] => 1,2-diacylglycerol-LD-PC pool [cytosol] + Pi [cytosol] | several | - | PLPP5 | -
HMR_0597No10: (No10) | 7.8468e-07 prot_O14495 [extracellular] + pmet_HMR_0597 [cytosol] => 1,2-diacylglycerol-LD-PC pool [cytosol] + Pi [cytosol] | several | - | PLPP3 | -
HMR_0597No11: (No11) | 7.8468e-07 prot_Q5VZY2 [extracellular] + pmet_HMR_0597 [cytosol] => 1,2-diacylglycerol-LD-PC pool [cytosol] + Pi [cytosol] | several | - | PLPP4 | -
HMR_0589No2: (No2) | 1.4172e-07 prot_Q9NRZ5 [extracellular] + pmet_HMR_0589 [cytosol] => CoA [cytosol] + phosphatidate-LD-PC pool [cytosol] | several | - | AGPAT4 | -
HMR_0589No3: (No3) | 1.4172e-07 prot_Q6ZWT7 [extracellular] + pmet_HMR_0589 [cytosol] => CoA [cytosol] + phosphatidate-LD-PC pool [cytosol] | several | - | MBOAT2 | -
HMR_0589No4: (No4) | 1.4172e-07 prot_Q9NUQ2 [extracellular] + pmet_HMR_0589 [cytosol] => CoA [cytosol] + phosphatidate-LD-PC pool [cytosol] | several | - | AGPAT5 | -
HMR_0589No5: (No5) | 1.4172e-07 prot_Q9NRZ7 [extracellular] + pmet_HMR_0589 [cytosol] => CoA [cytosol] + phosphatidate-LD-PC pool [cytosol] | several | - | AGPAT3 | -
HMR_0589No6: (No6) | 1.4172e-07 prot_O15120 [extracellular] + pmet_HMR_0589 [cytosol] => CoA [cytosol] + phosphatidate-LD-PC pool [cytosol] | several | - | AGPAT2 | -
HMR_0589No7: (No7) | 1.4172e-07 prot_Q6ZNC8 [extracellular] + pmet_HMR_0589 [cytosol] => CoA [cytosol] + phosphatidate-LD-PC pool [cytosol] | several | - | MBOAT1 | -
HMR_0589No8: (No8) | 1.4172e-07 prot_Q6UWP7 [extracellular] + pmet_HMR_0589 [cytosol] => CoA [cytosol] + phosphatidate-LD-PC pool [cytosol] | several | - | LCLAT1 | -
HMR_0589No9: (No9) | 1.4172e-07 prot_Q99943 [extracellular] + pmet_HMR_0589 [cytosol] => CoA [cytosol] + phosphatidate-LD-PC pool [cytosol] | several | - | AGPAT1 | -
arm_HMR_0590: (arm) | 1-acylglycerol-3P-LD-PE pool + acyl-CoA-LD-PE pool => pmet_HMR_0590 | cytosol | - | ABHD5 or AGPAT4 or MBOAT2 or AGPAT5 or AGPAT3 or AGPAT2 or MBOAT1 or LCLAT1 or AGPAT1 or ENSG00000206324 or ENSG00000226467 or ENSG00000227642 or ENSG00000228892 or ENSG00000235758 or ENSG00000236873 or ENSG00000284980 | -
HMR_0590No1: (No1) | 1.4172e-07 prot_Q8WTS1 [extracellular] + pmet_HMR_0590 [cytosol] => CoA [cytosol] + phosphatidate-LD-PE pool [cytosol] | several | - | ABHD5 | -
HMR_0590No2: (No2) | 1.4172e-07 prot_Q9NRZ5 [extracellular] + pmet_HMR_0590 [cytosol] => CoA [cytosol] + phosphatidate-LD-PE pool [cytosol] | several | - | AGPAT4 | -
HMR_0590No3: (No3) | 1.4172e-07 prot_Q6ZWT7 [extracellular] + pmet_HMR_0590 [cytosol] => CoA [cytosol] + phosphatidate-LD-PE pool [cytosol] | several | - | MBOAT2 | -
HMR_0590No4: (No4) | 1.4172e-07 prot_Q9NUQ2 [extracellular] + pmet_HMR_0590 [cytosol] => CoA [cytosol] + phosphatidate-LD-PE pool [cytosol] | several | - | AGPAT5 | -
HMR_0590No5: (No5) | 1.4172e-07 prot_Q9NRZ7 [extracellular] + pmet_HMR_0590 [cytosol] => CoA [cytosol] + phosphatidate-LD-PE pool [cytosol] | several | - | AGPAT3 | -
HMR_0590No6: (No6) | 1.4172e-07 prot_O15120 [extracellular] + pmet_HMR_0590 [cytosol] => CoA [cytosol] + phosphatidate-LD-PE pool [cytosol] | several | - | AGPAT2 | -
HMR_0590No7: (No7) | 1.4172e-07 prot_Q6ZNC8 [extracellular] + pmet_HMR_0590 [cytosol] => CoA [cytosol] + phosphatidate-LD-PE pool [cytosol] | several | - | MBOAT1 | -
HMR_0590No8: (No8) | 1.4172e-07 prot_Q6UWP7 [extracellular] + pmet_HMR_0590 [cytosol] => CoA [cytosol] + phosphatidate-LD-PE pool [cytosol] | several | - | LCLAT1 | -
HMR_0590No9: (No9) | 1.4172e-07 prot_Q99943 [extracellular] + pmet_HMR_0590 [cytosol] => CoA [cytosol] + phosphatidate-LD-PE pool [cytosol] | several | - | AGPAT1 | -
arm_HMR_0591: (arm) | 1-acylglycerol-3P-LD-PS pool + acyl-CoA-LD-PS pool => pmet_HMR_0591 | cytosol | - | ABHD5 or AGPAT4 or MBOAT2 or AGPAT5 or AGPAT3 or AGPAT2 or MBOAT1 or LCLAT1 or AGPAT1 or ENSG00000206324 or ENSG00000226467 or ENSG00000227642 or ENSG00000228892 or ENSG00000235758 or ENSG00000236873 or ENSG00000284980 | -
HMR_0591No1: (No1) | 1.4172e-07 prot_Q8WTS1 [extracellular] + pmet_HMR_0591 [cytosol] => CoA [cytosol] + phosphatidate-LD-PS pool [cytosol] | several | - | ABHD5 | -
HMR_0591No2: (No2) | 1.4172e-07 prot_Q9NRZ5 [extracellular] + pmet_HMR_0591 [cytosol] => CoA [cytosol] + phosphatidate-LD-PS pool [cytosol] | several | - | AGPAT4 | -
HMR_0591No3: (No3) | 1.4172e-07 prot_Q6ZWT7 [extracellular] + pmet_HMR_0591 [cytosol] => CoA [cytosol] + phosphatidate-LD-PS pool [cytosol] | several | - | MBOAT2 | -
HMR_0591No4: (No4) | 1.4172e-07 prot_Q9NUQ2 [extracellular] + pmet_HMR_0591 [cytosol] => CoA [cytosol] + phosphatidate-LD-PS pool [cytosol] | several | - | AGPAT5 | -
HMR_0591No5: (No5) | 1.4172e-07 prot_Q9NRZ7 [extracellular] + pmet_HMR_0591 [cytosol] => CoA [cytosol] + phosphatidate-LD-PS pool [cytosol] | several | - | AGPAT3 | -
HMR_0591No6: (No6) | 1.4172e-07 prot_O15120 [extracellular] + pmet_HMR_0591 [cytosol] => CoA [cytosol] + phosphatidate-LD-PS pool [cytosol] | several | - | AGPAT2 | -
HMR_0591No7: (No7) | 1.4172e-07 prot_Q6ZNC8 [extracellular] + pmet_HMR_0591 [cytosol] => CoA [cytosol] + phosphatidate-LD-PS pool [cytosol] | several | - | MBOAT1 | -
HMR_0591No8: (No8) | 1.4172e-07 prot_Q6UWP7 [extracellular] + pmet_HMR_0591 [cytosol] => CoA [cytosol] + phosphatidate-LD-PS pool [cytosol] | several | - | LCLAT1 | -
HMR_0591No9: (No9) | 1.4172e-07 prot_Q99943 [extracellular] + pmet_HMR_0591 [cytosol] => CoA [cytosol] + phosphatidate-LD-PS pool [cytosol] | several | - | AGPAT1 | -
arm_HMR_0592: (arm) | 1-acylglycerol-3P-LD-PI pool + acyl-CoA-LD-PI pool => pmet_HMR_0592 | cytosol | - | ABHD5 or AGPAT4 or MBOAT2 or AGPAT5 or AGPAT3 or AGPAT2 or MBOAT1 or LCLAT1 or AGPAT1 or ENSG00000206324 or ENSG00000226467 or ENSG00000227642 or ENSG00000228892 or ENSG00000235758 or ENSG00000236873 or ENSG00000284980 | -
HMR_0592No1: (No1) | 1.4172e-07 prot_Q8WTS1 [extracellular] + pmet_HMR_0592 [cytosol] => CoA [cytosol] + phosphatidate-LD-PI pool [cytosol] | several | - | ABHD5 | -
arm_HMR_0600: (arm) | H2O + phosphatidate-LD-PI pool => pmet_HMR_0600 | cytosol | - | PLPP1 or LPIN2 or PLPPR2 or PLPPR4 or PLPPR3 or LPIN3 or LPIN1 or PLPP2 or PLPP5 or PLPP3 or PLPP4 or ENSG00000282283 | -
HMR_0600No1: (No1) | 7.8468e-07 prot_O14494 [extracellular] + pmet_HMR_0600 [cytosol] => 1,2-diacylglycerol-LD-PI pool [cytosol] + Pi [cytosol] | several | - | PLPP1 | -
HMR_0600No2: (No2) | 7.8468e-07 prot_Q92539 [extracellular] + pmet_HMR_0600 [cytosol] => 1,2-diacylglycerol-LD-PI pool [cytosol] + Pi [cytosol] | several | - | LPIN2 | -
HMR_0600No3: (No3) | 7.8468e-07 prot_Q96GM1 [extracellular] + pmet_HMR_0600 [cytosol] => 1,2-diacylglycerol-LD-PI pool [cytosol] + Pi [cytosol] | several | - | PLPPR2 | -
HMR_0600No4: (No4) | 7.8468e-07 prot_Q7Z2D5 [extracellular] + pmet_HMR_0600 [cytosol] => 1,2-diacylglycerol-LD-PI pool [cytosol] + Pi [cytosol] | several | - | PLPPR4 | -
HMR_0600No5: (No5) | 7.8468e-07 prot_Q6T4P5 [extracellular] + pmet_HMR_0600 [cytosol] => 1,2-diacylglycerol-LD-PI pool [cytosol] + Pi [cytosol] | several | - | PLPPR3 | -
HMR_0600No6: (No6) | 7.8468e-07 prot_Q9BQK8 [extracellular] + pmet_HMR_0600 [cytosol] => 1,2-diacylglycerol-LD-PI pool [cytosol] + Pi [cytosol] | several | - | LPIN3 | -
HMR_0600No7: (No7) | 7.8468e-07 prot_Q14693 [extracellular] + pmet_HMR_0600 [cytosol] => 1,2-diacylglycerol-LD-PI pool [cytosol] + Pi [cytosol] | several | - | LPIN1 | -
HMR_0600No8: (No8) | 7.8468e-07 prot_O43688 [extracellular] + pmet_HMR_0600 [cytosol] => 1,2-diacylglycerol-LD-PI pool [cytosol] + Pi [cytosol] | several | - | PLPP2 | -
HMR_0600No9: (No9) | 7.8468e-07 prot_Q8NEB5 [extracellular] + pmet_HMR_0600 [cytosol] => 1,2-diacylglycerol-LD-PI pool [cytosol] + Pi [cytosol] | several | - | PLPP5 | -
HMR_0600No10: (No10) | 7.8468e-07 prot_O14495 [extracellular] + pmet_HMR_0600 [cytosol] => 1,2-diacylglycerol-LD-PI pool [cytosol] + Pi [cytosol] | several | - | PLPP3 | -
HMR_0600No11: (No11) | 7.8468e-07 prot_Q5VZY2 [extracellular] + pmet_HMR_0600 [cytosol] => 1,2-diacylglycerol-LD-PI pool [cytosol] + Pi [cytosol] | several | - | PLPP4 | -
arm_HMR_0607_REV: (reversible) (arm) | CTP + phosphatidate-LD-PI pool => pmet_HMR_0607_REV | cytosol | - | CDS2 or CDS1 | -
HMR_0607_REVNo1: (reversible) (No1) | 3.1141e-05 prot_O95674 [extracellular] + pmet_HMR_0607_REV [cytosol] => CDP-diacylglycerol-LD-PI pool [cytosol] + PPi [cytosol] | several | - | CDS2 | -
arm_HMR_0607: (arm) | CDP-diacylglycerol-LD-PI pool + PPi => pmet_HMR_0607 | cytosol | - | CDS2 or CDS1 | -
HMR_0607No1: (No1) | 3.4722e-05 prot_O95674 [extracellular] + pmet_HMR_0607 [cytosol] => CTP [cytosol] + phosphatidate-LD-PI pool [cytosol] | several | - | CDS2 | -
HMR_0607No2: (No2) | 3.4722e-05 prot_Q92903 [extracellular] + pmet_HMR_0607 [cytosol] => CTP [cytosol] + phosphatidate-LD-PI pool [cytosol] | several | - | CDS1 | -
HMR_0610No1: (No1) | CDP-diacylglycerol-LD-PI pool [cytosol] + inositol [cytosol] + 2.0425e-05 prot_O14735 [extracellular] => CMP [cytosol] + H+ [cytosol] + PI pool [cytosol] | several | - | CDIPT | -
arm_PAILPALM_HSPLA2: Formation of 1-Palmitoylglycerophosphoinositol by Phospholipase A2 (arm) | H2O + PI pool => pmet_PAILPALM_HSPLA2 | cytosol | - | PLA2G3 or PLA2G4A or PLA2G12A or PLA2G5 or PLA2G2F or PLA2G6 or PLA2G4E or PLA2G2A or PLA2G4B | -
PAILPALM_HSPLA2No1: Formation of 1-Palmitoylglycerophosphoinositol by Phospholipase A2 (No1) | 1.3275e-08 prot_Q9NZ20 [extracellular] + pmet_PAILPALM_HSPLA2 [cytosol] => H+ [cytosol] + R Total 2 Position [cytosol] + 1-Palmitoylglycerophosphoinositol [cytosol] | several | - | PLA2G3 | -
PAILPALM_HSPLA2No2: Formation of 1-Palmitoylglycerophosphoinositol by Phospholipase A2 (No2) | 1.3275e-08 prot_P47712 [extracellular] + pmet_PAILPALM_HSPLA2 [cytosol] => H+ [cytosol] + R Total 2 Position [cytosol] + 1-Palmitoylglycerophosphoinositol [cytosol] | several | - | PLA2G4A | -
PAILPALM_HSPLA2No3: Formation of 1-Palmitoylglycerophosphoinositol by Phospholipase A2 (No3) | 1.3275e-08 prot_Q9BZM1 [extracellular] + pmet_PAILPALM_HSPLA2 [cytosol] => H+ [cytosol] + R Total 2 Position [cytosol] + 1-Palmitoylglycerophosphoinositol [cytosol] | several | - | PLA2G12A | -
PAILPALM_HSPLA2No4: Formation of 1-Palmitoylglycerophosphoinositol by Phospholipase A2 (No4) | 1.3275e-08 prot_P39877 [extracellular] + pmet_PAILPALM_HSPLA2 [cytosol] => H+ [cytosol] + R Total 2 Position [cytosol] + 1-Palmitoylglycerophosphoinositol [cytosol] | several | - | PLA2G5 | -
PAILPALM_HSPLA2No5: Formation of 1-Palmitoylglycerophosphoinositol by Phospholipase A2 (No5) | 1.3275e-08 prot_Q9BZM2 [extracellular] + pmet_PAILPALM_HSPLA2 [cytosol] => H+ [cytosol] + R Total 2 Position [cytosol] + 1-Palmitoylglycerophosphoinositol [cytosol] | several | - | PLA2G2F | -
PAILPALM_HSPLA2No6: Formation of 1-Palmitoylglycerophosphoinositol by Phospholipase A2 (No6) | 1.3275e-08 prot_O60733 [extracellular] + pmet_PAILPALM_HSPLA2 [cytosol] => H+ [cytosol] + R Total 2 Position [cytosol] + 1-Palmitoylglycerophosphoinositol [cytosol] | several | - | PLA2G6 | -
PAILPALM_HSPLA2No7: Formation of 1-Palmitoylglycerophosphoinositol by Phospholipase A2 (No7) | 1.3275e-08 prot_Q3MJ16 [extracellular] + pmet_PAILPALM_HSPLA2 [cytosol] => H+ [cytosol] + R Total 2 Position [cytosol] + 1-Palmitoylglycerophosphoinositol [cytosol] | several | - | PLA2G4E | -
PAILPALM_HSPLA2No8: Formation of 1-Palmitoylglycerophosphoinositol by Phospholipase A2 (No8) | 1.3275e-08 prot_P14555 [extracellular] + pmet_PAILPALM_HSPLA2 [cytosol] => H+ [cytosol] + R Total 2 Position [cytosol] + 1-Palmitoylglycerophosphoinositol [cytosol] | several | - | PLA2G2A | -
PAILPALM_HSPLA2No9: Formation of 1-Palmitoylglycerophosphoinositol by Phospholipase A2 (No9) | 1.3275e-08 prot_P0C869 [extracellular] + pmet_PAILPALM_HSPLA2 [cytosol] => H+ [cytosol] + R Total 2 Position [cytosol] + 1-Palmitoylglycerophosphoinositol [cytosol] | several | - | PLA2G4B | -
arm_PAILAR_HSPLA2: Formation of 1-Arachidonoylglycerophosphoinositol by Phospholipase A2 (arm) | H2O + PI pool => pmet_PAILAR_HSPLA2 | cytosol | - | PLA2G3 or PLA2G4A or PLA2G12A or PLA2G5 or PLA2G2F or PLA2G6 or PLA2G4E or PLA2G2A or PLA2G4B | -
PAILAR_HSPLA2No1: Formation of 1-Arachidonoylglycerophosphoinositol by Phospholipase A2 (No1) | 1.3275e-08 prot_Q9NZ20 [extracellular] + pmet_PAILAR_HSPLA2 [cytosol] => H+ [cytosol] + R Total 2 Position [cytosol] + 1-Arachidonoylglycerophosphoinositol [cytosol] | several | - | PLA2G3 | -
PAILAR_HSPLA2No2: Formation of 1-Arachidonoylglycerophosphoinositol by Phospholipase A2 (No2) | 1.3275e-08 prot_P47712 [extracellular] + pmet_PAILAR_HSPLA2 [cytosol] => H+ [cytosol] + R Total 2 Position [cytosol] + 1-Arachidonoylglycerophosphoinositol [cytosol] | several | - | PLA2G4A | -
PAILAR_HSPLA2No3: Formation of 1-Arachidonoylglycerophosphoinositol by Phospholipase A2 (No3) | 1.3275e-08 prot_Q9BZM1 [extracellular] + pmet_PAILAR_HSPLA2 [cytosol] => H+ [cytosol] + R Total 2 Position [cytosol] + 1-Arachidonoylglycerophosphoinositol [cytosol] | several | - | PLA2G12A | -
PAILAR_HSPLA2No4: Formation of 1-Arachidonoylglycerophosphoinositol by Phospholipase A2 (No4) | 1.3275e-08 prot_P39877 [extracellular] + pmet_PAILAR_HSPLA2 [cytosol] => H+ [cytosol] + R Total 2 Position [cytosol] + 1-Arachidonoylglycerophosphoinositol [cytosol] | several | - | PLA2G5 | -
PAILAR_HSPLA2No5: Formation of 1-Arachidonoylglycerophosphoinositol by Phospholipase A2 (No5) | 1.3275e-08 prot_Q9BZM2 [extracellular] + pmet_PAILAR_HSPLA2 [cytosol] => H+ [cytosol] + R Total 2 Position [cytosol] + 1-Arachidonoylglycerophosphoinositol [cytosol] | several | - | PLA2G2F | -
PAILAR_HSPLA2No6: Formation of 1-Arachidonoylglycerophosphoinositol by Phospholipase A2 (No6) | 1.3275e-08 prot_O60733 [extracellular] + pmet_PAILAR_HSPLA2 [cytosol] => H+ [cytosol] + R Total 2 Position [cytosol] + 1-Arachidonoylglycerophosphoinositol [cytosol] | several | - | PLA2G6 | -
PAILAR_HSPLA2No7: Formation of 1-Arachidonoylglycerophosphoinositol by Phospholipase A2 (No7) | 1.3275e-08 prot_Q3MJ16 [extracellular] + pmet_PAILAR_HSPLA2 [cytosol] => H+ [cytosol] + R Total 2 Position [cytosol] + 1-Arachidonoylglycerophosphoinositol [cytosol] | several | - | PLA2G4E | -
PAILAR_HSPLA2No8: Formation of 1-Arachidonoylglycerophosphoinositol by Phospholipase A2 (No8) | 1.3275e-08 prot_P14555 [extracellular] + pmet_PAILAR_HSPLA2 [cytosol] => H+ [cytosol] + R Total 2 Position [cytosol] + 1-Arachidonoylglycerophosphoinositol [cytosol] | several | - | PLA2G2A | -
PAILAR_HSPLA2No9: Formation of 1-Arachidonoylglycerophosphoinositol by Phospholipase A2 (No9) | 1.3275e-08 prot_P0C869 [extracellular] + pmet_PAILAR_HSPLA2 [cytosol] => H+ [cytosol] + R Total 2 Position [cytosol] + 1-Arachidonoylglycerophosphoinositol [cytosol] | several | - | PLA2G4B | -
HMR_0607_REVNo2: (reversible) (No2) | 3.1141e-05 prot_Q92903 [extracellular] + pmet_HMR_0607_REV [cytosol] => CDP-diacylglycerol-LD-PI pool [cytosol] + PPi [cytosol] | several | - | CDS1 | -
HMR_0592No2: (No2) | 1.4172e-07 prot_Q9NRZ5 [extracellular] + pmet_HMR_0592 [cytosol] => CoA [cytosol] + phosphatidate-LD-PI pool [cytosol] | several | - | AGPAT4 | -
HMR_0592No3: (No3) | 1.4172e-07 prot_Q6ZWT7 [extracellular] + pmet_HMR_0592 [cytosol] => CoA [cytosol] + phosphatidate-LD-PI pool [cytosol] | several | - | MBOAT2 | -
HMR_0592No4: (No4) | 1.4172e-07 prot_Q9NUQ2 [extracellular] + pmet_HMR_0592 [cytosol] => CoA [cytosol] + phosphatidate-LD-PI pool [cytosol] | several | - | AGPAT5 | -
HMR_0592No5: (No5) | 1.4172e-07 prot_Q9NRZ7 [extracellular] + pmet_HMR_0592 [cytosol] => CoA [cytosol] + phosphatidate-LD-PI pool [cytosol] | several | - | AGPAT3 | -
HMR_0592No6: (No6) | 1.4172e-07 prot_O15120 [extracellular] + pmet_HMR_0592 [cytosol] => CoA [cytosol] + phosphatidate-LD-PI pool [cytosol] | several | - | AGPAT2 | -
HMR_0592No7: (No7) | 1.4172e-07 prot_Q6ZNC8 [extracellular] + pmet_HMR_0592 [cytosol] => CoA [cytosol] + phosphatidate-LD-PI pool [cytosol] | several | - | MBOAT1 | -
HMR_0592No8: (No8) | 1.4172e-07 prot_Q6UWP7 [extracellular] + pmet_HMR_0592 [cytosol] => CoA [cytosol] + phosphatidate-LD-PI pool [cytosol] | several | - | LCLAT1 | -